Sulfur metabolism - Micromonospora sp. L5
KEGG pathway mil00920
Organism: Micromonospora sp. L5 (Prokaryotes > Bacteria > Actinomycetota > Micromonospora)
Derived from the reference map by orthology, which does not show that the pathway is active here.
Class: Metabolism > Energy metabolism

[Assimilatory sulfate reduction, sulfate => H2S (module M00176, partly present)]
(1) Sulfate <=> Adenylyl sulfate. ATP + Sulfate <=> Diphosphate + Adenylyl sulfate (R00529, EC 2.7.7.4). Catalysed by sulfate adenylyltransferase subunit 1: ML5_1001; sulfate adenylyltransferase subunit 2: ML5_1000; sulfate adenylyltransferase: ML5_0471.
(2) Adenylyl sulfate => 3'-Phosphoadenylyl sulfate. Reaction R00509. No gene is listed for this step.
(3) 3'-Phosphoadenylyl sulfate => Sulfite. Thioredoxin + 3'-Phosphoadenylyl sulfate <=> Thioredoxin disulfide + Sulfite + Adenosine 3',5'-bisphosphate (R02021, EC 1.8.4.8). Catalysed by phosphoadenosine phosphosulfate reductase: ML5_3050.
(4) Sulfite <=> Hydrogen sulfide. Hydrogen sulfide + 6 Oxidized ferredoxin + 3 H2O <=> Sulfite + 6 Reduced ferredoxin + 6 H+ (R00859, EC 1.8.7.1). Catalysed by sulfite reductase (ferredoxin): ML5_3048.

[Further reactions]
3'-Phosphoadenylyl sulfate => Adenylyl sulfate. 3'-Phosphoadenylyl sulfate + H2O <=> Adenylyl sulfate + Orthophosphate (R00508, EC 3.1.3.7). Catalysed by 3'(2'), 5'-bisphosphate nucleotidase: ML5_0999, ML5_6136; bifunctional oligoribonuclease and PAP phosphatase NrnA: ML5_1734.
O-Succinyl-L-homoserine + Hydrogen sulfide => Succinate + L-Homocysteine. O-Succinyl-L-homoserine + Hydrogen sulfide <=> L-Homocysteine + Succinate (R01288, EC 2.5.1.48). Catalysed by cystathionine gamma-synthase: ML5_1174.
Methanethiol => Hydrogen sulfide. Methanethiol + Oxygen + H2O <=> Hydrogen sulfide + Formaldehyde + Hydrogen peroxide (R01851, EC 1.8.3.4). Catalysed by methanethiol oxidase: ML5_4810.
Thiosulfate => Sulfite. Thiosulfate + Cyanide ion <=> Sulfite + Thiocyanate (R01931, EC 2.8.1.1). Catalysed by thiosulfate/3-mercaptopyruvate sulfurtransferase: ML5_0049, ML5_1829, ML5_2779.
Alkanesulfonate => Sulfite. Alkanesulfonate + Reduced FMN + Oxygen <=> Aldehyde + FMN + Sulfite + H2O (R07210, EC 1.14.14.5). Catalysed by FMN reductase: ML5_2495, ML5_4436; alkanesulfonate monooxygenase: ML5_4814.
Methanesulfonic acid => Sulfite. Methanesulfonic acid + Reduced FMN + Oxygen <=> FMN + Sulfite + H2O + Formaldehyde (R10206, EC 1.14.14.34, 1.14.14.5). Catalysed by FMN reductase: ML5_2495, ML5_4436; alkanesulfonate monooxygenase: ML5_4814.

[Other genes on the map]
ML5_2994: aliphatic sulfonates family ABC transporter, periplasmic ligand-binding protein [K15553]
ML5_4813: aliphatic sulfonates family ABC transporter, periplasmic ligand-binding protein [K15553]
ML5_2992: binding-protein-dependent transport systems inner membrane component [K15554]
ML5_4812: binding-protein-dependent transport systems inner membrane component [K15554]
ML5_2993: ABC transporter related protein [K15555; EC 7.6.2.14]
ML5_4811: ABC transporter related protein [K15555; EC 7.6.2.14]
